KBase model GCF_000265385.1: Methane metabolism
Organism: Aequorivita sublithincola DSM 14238
3 reactions and 3 genes.
The model file names no subsystems; reactions are grouped by the subsystem or pathway that their identifiers have in BiGG, VMH, KEGG or MetaCyc, so a group may be only a fragment of its pathway.

reaction | equation | compartment | EC | gene rule | PMID
ATP:D-fructose-6-phosphate 1-phosphotransferase | ATP + D-fructose-6-phosphate <-> ADP + H+ + D-fructose-1,6-bisphosphate | cytosol | 2.7.1.11 | AEQSU_RS12565 | -
D-Fructose-1,6-bisphosphate 1-phosphohydrolase | H2O + D-fructose-1,6-bisphosphate -> Phosphate + D-fructose-6-phosphate | cytosol | 3.1.3.11 | AEQSU_RS05735 | -
D-fructose-1,6-bisphosphate D-glyceraldehyde-3-phosphate-lyase (glycerone-phosphate-forming) | D-fructose-1,6-bisphosphate <-> Glycerone-phosphate + Glyceraldehyde3-phosphate | cytosol | 4.1.2.13 | AEQSU_RS02575 | -